Cell wall biosynthesis in Dolosigranulum pigrum KPL1931 CDC4294 98
Subsystem of AGORA2 Dolosigranulum pigrum KPL1931 CDC4294 98, a genome-scale metabolic model of Dolosigranulum pigrum KPL1931 CDC4294 98, version 2.01. It holds 38 reactions and 17 genes.

1. CDP-glycerol polyglycerophosphate glycerophosphotransferase (CDPGLYCGPT)
   N-Acetyl-beta-D-mannosaminyl-1,4-N-acetyl-D- glucosaminyldiphosphoundecaprenol + 45 CDPglycerol ⇌ 45 CMP + 45 H+ + Prenol-45n teichoic acid  (cytosol)

2. D-alanine-polyphosphoribitol ligase (ALAPGPL)
   45 D-alanine + 45 ATP + Prenol-45n teichoic acid → 45 AMP + 45 H2O + 45 Diphosphate + Prenol-45n teichoic acid-alanine substituted  (cytosol)

3. Teichoic acid D-alanine substituted export (TECAAE)
   Peptidoglycan polymer (n-1 subunits) + Prenol-45n teichoic acid-alanine substituted ⇌ glycerol teichoic acid (n=45), linked, D-ala substituted + Undecaprenyl phosphate  (cytosol)

4. UDP-N-acetylglucosamine:undecaprenylphosphate N-acetylglucosamine -1-phosphate transferase (ACGAMT), EC 2.7.8.33
   UDP-N-acetyl-alpha-D-glucosamine(2-) + Undecaprenyl phosphate → UMP + Undecaprenyl diphospho N-acetyl-glucosamine  (cytosol)
   Genes: B8A44_RS06905

5. Minor teichoic acid synthesis (n=30) (TECA4S)
   H2O + 30 UDP-N-acetyl-D-galactosamine(2-) + 30 UDPglucose ⇌ minor teichoic acid (acetylgalactosamine glucose phosphate, n=30) + 30 UDP + 30 UMP  (cytosol)

6. teichuronic acid n=45 unlinked GalNAc-GlcA repeated (TEICH45)
   45 UDP-N-acetyl-D-galactosamine(2-) + 45 UDP-D-glucuronate ⇌ 45 H+ + teichuronic acid (GlcA + GalNac, 45 repeating unit) + 45 UDP + 45 UMP  (cytosol)
   Genes: unknown genes and B8A44_RS09135 and unknown gene

7. phospho-N-acetylmuramoyl-pentapeptide-transferase (gamma-glutamate) (PAPPT2), EC 2.7.8.13
   UDP-N-acetylmuramoyl-L-alanyl-gamma-D-glutamyl-L-lysyl-D-alanyl-D-alanine + Undecaprenyl phosphate → Undecaprenyl-diphospho-N-acetylmuramoyl-L-alanyl-gamma-D-glutamyl-L-lysyl-D-alanyl-D-alanine + UMP  (cytosol)
   Genes: B8A44_RS04960

8. UDP-N-acetylglucosamine-N-acetylmuramyl-(pentapeptide)pyrophosphoryl-undecaprenol N-acetylglucosamine transferase (UAGPT2), EC 2.4.1.227
   Undecaprenyl-diphospho-N-acetylmuramoyl-L-alanyl-gamma-D-glutamyl-L-lysyl-D-alanyl-D-alanine + UDP-N-acetyl-alpha-D-glucosamine(2-) → H+ + Undecaprenyl-diphospho-N-acetylmuramoyl-(N-acetylglucosamine)-L-alanyl-gamma-D-glutamyl-L-lysyl-D-alanyl-D-alanine + UDP  (cytosol)
   Genes: B8A44_RS04970

9. glutamine synthetase (uaaGgla) (GLNSP2), EC 6.3.1.2
   ATP + Ammonium + Undecaprenyl-diphospho-N-acetylmuramoyl-(N-acetylglucosamine)-L-alanyl-gamma-D-glutamyl-L-lysyl-D-alanyl-D-alanine → ADP + H+ + phosphate + Undecaprenyl-diphospho-N-acetylmuramoyl-(N-acetylglucosamine)-L-alanyl-D-isoglutaminyl-L-lysyl-D-alanyl-D-alanine  (cytosol)
   Genes: B8A44_RS05140

10. phospho-N-acetylmuramoyl-pentapeptide-transferase (meso-2,6-diaminopimelate) (PAPPT3), EC 2.7.8.13
   Undecaprenyl phosphate + UDP-N-acetylmuramoyl-L-alanyl-D-glutamyl-meso-2,6-diaminopimeloyl-D-alanyl-D-alanine → Undecaprenyl-diphospho-N-acetylmuramoyl-L-alanyl-D-glutamyl-meso-2,6-diaminopimeloyl-D-alanyl-D-alanine + UMP  (cytosol)
   Genes: B8A44_RS04960

11. UDP-N-acetylglucosamine-N-acetylmuramyl-(pentapeptide)pyrophosphoryl-undecaprenol N-acetylglucosamine transferase (UAGPT3), EC 2.4.1.227
   UDP-N-acetyl-alpha-D-glucosamine(2-) + Undecaprenyl-diphospho-N-acetylmuramoyl-L-alanyl-D-glutamyl-meso-2,6-diaminopimeloyl-D-alanyl-D-alanine → H+ + Undecaprenyl-diphospho-N-acetylmuramoyl-(N-acetylglucosamine)-L-ala-D-glu-meso-2,6-diaminopimeloyl-D-ala-D-ala + UDP  (cytosol)
   Genes: B8A44_RS04970

12. glutamine synthetase (uaagmda) (GLNSP3), EC 6.3.1.2
   ATP + Ammonium + Undecaprenyl-diphospho-N-acetylmuramoyl-(N-acetylglucosamine)-L-ala-D-glu-meso-2,6-diaminopimeloyl-D-ala-D-ala → ADP + H+ + phosphate + Undecaprenyl-diphospho-N-acetylmuramoyl-(N-acetylglucosamine)-L-alanyl-D-glutaminyl-meso-2,6-diaminopimeloyl-D-alanyl-D-alanine  (cytosol)
   Genes: B8A44_RS05140

13. Peptidoglycan subunit synthesis (PEPGLY)
   Peptidoglycan polymer (n-1 subunits) + H+ + Undecaprenyl-diphospho-N-acetylmuramoyl-(N-acetylglucosamine)-L-ala-D-glu-meso-2,6-diaminopimeloyl-D-ala-D-ala → Peptidoglycan polymer (n subunits) + CO2 + Undecaprenyl diphosphate  (cytosol)
   Genes: B8A44_RS05945 or B8A44_RS05530 or B8A44_RS06680

14. undecaprenyl-diphosphatase (UDCPDP), EC 3.6.1.27
   H2O + Undecaprenyl diphosphate → H+ + phosphate + Undecaprenyl phosphate  (cytosol)
   Genes: B8A44_RS03455

15. Teichoic acid glucose substituted export (TECAGE)
   Peptidoglycan polymer (n-1 subunits) + Prenol-45n teichoic acid-glucose substituted ⇌ glycerol teichoic acid (n=45), linked, glucose substituted + Undecaprenyl phosphate  (cytosol)

16. Teichoic acid unsubstituted export (TECAUE)
   Peptidoglycan polymer (n-1 subunits) + Prenol-45n teichoic acid ⇌ glycerol teichoic acid (n=45), linked, unsubstituted + Undecaprenyl phosphate  (cytosol)

17. Polyglycerol-phosphate alpha-glucosyltransferase (PGPGT)
   Prenol-45n teichoic acid + 45 UDPglucose ⇌ 45 H+ + Prenol-45n teichoic acid-glucose substituted + 45 UDP  (cytosol)

18. glucosamine-1-phosphate N-acetyltransferase (G1PACT), EC 2.3.1.157
   Acetyl-CoA + D-Glucosamine 1-phosphate → N-Acetyl-D-glucosamine 1-phosphate + CoA + H+  (cytosol)
   Genes: B8A44_RS03285 and B8A44_RS03285

19. glutamine synthetase (uaaAgld) (GLNSP1), EC 6.3.1.2
   ATP + Ammonium + Undecaprenyl-diphospho-N-acetylmuramoyl-(N-acetylglucosamine)-L-alanyl-D-glutamyl-L-lysyl-D-alanyl-D-alanine → ADP + H+ + phosphate + Undecaprenyl-diphospho-N-acetylmuramoyl-(N-acetylglucosamine)-L-alanyl-D-glutaminyl-L-lysyl-D-alanyl-D-alanine  (cytosol)
   Genes: B8A44_RS05140

20. Hexadecanoyl(palmitoyl)-glycerol-3-phosphate O-acyltransferase (HDG3PACT)
   Glycerol 3-phosphate + fa6coa,Iso-C16:0 CoA Isohexadecanoyl-CoA ⇌ 1-hexadecanoyl-sn-glycerol 3-phosphate + CoA  (cytosol)
   Genes: B8A44_RS05780 and B8A44_RS02750

21. phosphoglucosamine mutase (PGAMT), EC 5.4.2.10
   D-Glucosamine 1-phosphate ⇌ D-Glucosamine 6-phosphate  (cytosol)
   Genes: B8A44_RS04005

22. Stearoyl-glycerol-3-phosphate O-acyltransferase (SGAT)
   Glycerol 3-phosphate + Stearoyl-CoA (n-C18:0CoA) → 1-octadecanoyl-sn-glycerol 3-phosphate + CoA  (cytosol)
   Genes: B8A44_RS05780 and B8A44_RS02750

23. Tetradecanoyl-CoA(myristoyl)-glycerol-3-phosphate O-acyltransferase (TDG3PACT)
   Glycerol 3-phosphate + Tetradecanoyl-CoA (n-C14:0CoA) ⇌ 1-tetradecanoyl-sn-glycerol 3-phosphate + CoA  (cytosol)
   Genes: B8A44_RS02750 and B8A44_RS05780

24. myristoyl-lipoteichoic acid synthesis (n=24), linked, N-acetylglucosamine substituted (TECA5S140), EC 2.7.8.-
   Myristoyllipoteichoic acid (n=24), linked, unsubstituted + 24 UDP-N-acetyl-alpha-D-glucosamine(2-) ⇌ 24 H+ + Myristoyllipoteichoic acid (n=24), linked, N-acetyl-D-glucosamine + 24 UDP  (cytosol)
   Genes: B8A44_RS06905

25. palmitoyl-lipoteichoic acid synthesis (n=24), linked, N-acetylglucosamine substituted (TECA5S160), EC 2.7.8.-
   Palmitoyllipoteichoic acid (n=24), linked, unsubstituted + 24 UDP-N-acetyl-alpha-D-glucosamine(2-) ⇌ 24 H+ + Palmitoyllipoteichoic acid (n=24), linked, N-acetyl-D-glucosamine + 24 UDP  (cytosol)
   Genes: B8A44_RS06905

26. stearoyl-lipoteichoic acid synthesis (n=24), linked, N-acetylglucosamine substituted (TECA5S180), EC 2.7.8.-
   Stearoyllipoteichoic acid (n=24), linked, unsubstituted + 24 UDP-N-acetyl-alpha-D-glucosamine(2-) ⇌ 24 H+ + Stearoyllipoteichoic acid (n=24), linked, N-acetyl-D-glucosamine + 24 UDP  (cytosol)
   Genes: B8A44_RS06905

27. anteisopentadecanoyl-lipoteichoic acid synthesis (n=24), linked, N-acetylglucosamine substituted (TECA5SAI15), EC 2.7.8.-
   Anteisopentadecanoyllipoteichoic acid (n=24), linked, unsubstituted + 24 UDP-N-acetyl-alpha-D-glucosamine(2-) ⇌ Anteisopentadecanoyllipoteichoic acid (n=24), linked, N-acetyl-D-glucosamine + 24 H+ + 24 UDP  (cytosol)
   Genes: B8A44_RS06905

28. anteisoheptadecanoyl-lipoteichoic acid synthesis (n=24), linked, N-acetylglucosamine substituted (TECA5SAI17), EC 2.7.8.-
   Anteisoheptadecanoyllipoteichoic acid (n=24), linked, unsubstituted + 24 UDP-N-acetyl-alpha-D-glucosamine(2-) ⇌ Anteisoheptadecanoyllipoteichoic acid (n=24), linked, N-acetyl-D-glucosamine + 24 H+ + 24 UDP  (cytosol)
   Genes: B8A44_RS06905

29. isotetradecanoyl-lipoteichoic acid synthesis (n=24), linked, N-acetylglucosamine substituted (TECA5SI14), EC 2.7.8.-
   Isotetradecanoyllipoteichoic acid (n=24), linked, unsubstituted + 24 UDP-N-acetyl-alpha-D-glucosamine(2-) ⇌ 24 H+ + Isotetradecanoyllipoteichoic acid (n=24), linked, N-acetyl-D-glucosamine + 24 UDP  (cytosol)
   Genes: B8A44_RS06905

30. isopentadecanoyl-lipoteichoic acid synthesis (n=24), linked, N-acetylglucosamine substituted (TECA5SI15), EC 2.7.8.-
   Isopentadecanoyllipoteichoic acid (n=24), linked, unsubstituted + 24 UDP-N-acetyl-alpha-D-glucosamine(2-) ⇌ 24 H+ + Isopentadecanoyllipoteichoic acid (n=24), linked, N-acetyl-D-glucosamine + 24 UDP  (cytosol)
   Genes: B8A44_RS06905

31. isohexadecanoyl-lipoteichoic acid synthesis (n=24), linked, N-acetylglucosamine substituted (TECA5SI16), EC 2.7.8.-
   Isohexadecanoyllipoteichoic acid (n=24), linked, unsubstituted + 24 UDP-N-acetyl-alpha-D-glucosamine(2-) ⇌ 24 H+ + Isohexadecanoyllipoteichoic acid (n=24), linked, N-acetyl-D-glucosamine + 24 UDP  (cytosol)
   Genes: B8A44_RS06905

32. isoheptadecanoyl-lipoteichoic acid synthesis (n=24), linked, N-acetylglucosamine substituted (TECA5SI17), EC 2.7.8.-
   Isoheptadecanoyllipoteichoic acid (n=24), linked, unsubstituted + 24 UDP-N-acetyl-alpha-D-glucosamine(2-) ⇌ 24 H+ + Isoheptadecanoyllipoteichoic acid (n=24), linked, N-acetyl-D-glucosamine + 24 UDP  (cytosol)
   Genes: B8A44_RS06905

33. UDP-N-acetylenolpyruvoylglucosamine reductase (UAPGR), EC 1.1.1.158
   H+ + NADPH + UDP-N-acetyl-3-O-(1-carboxyvinyl)-D-glucosamine → NADP+ + UDP-N-acetylmuramate  (cytosol)
   Genes: B8A44_RS00610

34. UDP-N-acetylmuramoyl-L-alanine synthetase (UAMAS), EC 6.3.2.8
   L-alanine + ATP + UDP-N-acetylmuramate → ADP + H+ + phosphate + UDP-N-acetylmuramoyl-L-alanine  (cytosol)
   Genes: B8A44_RS05865

35. UDP-N-acetylmuramoyl-L-alanyl-D-glutamate synthetase (UAMAGS), EC 6.3.2.9
   ATP + D-Glutamate + UDP-N-acetylmuramoyl-L-alanine → ADP + H+ + phosphate + UDP-N-acetylmuramoyl-L-alanyl-D-glutamate  (cytosol)
   Genes: B8A44_RS04965

36. UDP-N-acetylmuramoyl-L-alanyl-D-glutamyl-meso-2,6-diaminopimelate synthetase (UAAGDS), EC 6.3.2.13
   meso-2,6-Diaminoheptanedioate + ATP + UDP-N-acetylmuramoyl-L-alanyl-D-glutamate → ADP + H+ + phosphate + UDP-N-acetylmuramoyl-L-alanyl-D-gamma-glutamyl-meso-2,6-diaminopimelate  (cytosol)

37. UDP-N-acetylmuramoyl-L-alanyl-D-glutamyl-meso-2,6-diaminopimeloyl-D-alanyl-D-alanine synthetase (UGMDDS), EC 6.3.2.15
   D-Alanyl-D-alanine + ATP + UDP-N-acetylmuramoyl-L-alanyl-D-gamma-glutamyl-meso-2,6-diaminopimelate → ADP + H+ + phosphate + UDP-N-acetylmuramoyl-L-alanyl-D-glutamyl-meso-2,6-diaminopimeloyl-D-alanyl-D-alanine  (cytosol)

38. Undecaprenyl diphosphate synthase (UDCPDPS), EC 2.5.1.31
   Farnesyl diphosphate + 8 Isopentenyl diphosphate → 8 Diphosphate + Undecaprenyl diphosphate  (cytosol)
   Genes: B8A44_RS06185

Genes: B8A44_RS06905, B8A44_RS03285, B8A44_RS05140, B8A44_RS05780, B8A44_RS02750, B8A44_RS04960, B8A44_RS05945, B8A44_RS05530, B8A44_RS06680, B8A44_RS04005, B8A44_RS09135, B8A44_RS04970, B8A44_RS04965, B8A44_RS05865, B8A44_RS00610, B8A44_RS03455, B8A44_RS06185